A KEGG organism pathway
Organism: Alteromonas sp. RKMC-009 (Prokaryotes > Bacteria > other Gammaproteobacteria > Alteromonas)
Derived from the reference map by orthology, which does not show that the pathway is active here.

Reaction sequence 1:
Step 1: D-Fructose 6-phosphate => D-Glucosamine 6-phosphate. L-Glutamine + D-Fructose 6-phosphate <=> L-Glutamate + D-Glucosamine 6-phosphate (R00768, EC 2.6.1.16). Catalysed by glutamine---fructose-6-phosphate transaminase (isomerizing): DS731_01610, glmS (DS731_20320).
Step 2: D-Glucosamine 6-phosphate => alpha-D-Glucosamine 1-phosphate. alpha-D-Glucosamine 1-phosphate <=> D-Glucosamine 6-phosphate (R02060, EC 5.4.2.10). Catalysed by phosphoglucosamine mutase: glmM (DS731_09785).
Step 3: alpha-D-Glucosamine 1-phosphate => N-Acetyl-alpha-D-glucosamine 1-phosphate. Acetyl-CoA + alpha-D-Glucosamine 1-phosphate <=> CoA + N-Acetyl-alpha-D-glucosamine 1-phosphate (R05332, EC 2.3.1.157). Catalysed by bifunctional UDP-N-acetylglucosamine pyrophosphorylase / glucosamine-1-phosphate N-acetyltransferase: glmU (DS731_20340).
Step 4: N-Acetyl-alpha-D-glucosamine 1-phosphate => UDP-N-acetyl-alpha-D-glucosamine. UTP + N-Acetyl-alpha-D-glucosamine 1-phosphate <=> Diphosphate + UDP-N-acetyl-alpha-D-glucosamine (R00416, EC 2.7.7.23). Catalysed by bifunctional UDP-N-acetylglucosamine pyrophosphorylase / glucosamine-1-phosphate N-acetyltransferase: glmU.
Step 5: UDP-N-acetyl-alpha-D-glucosamine => UDP-N-acetyl-3-(1-carboxyvinyl)-D-glucosamine. Phosphoenolpyruvate + UDP-N-acetyl-alpha-D-glucosamine <=> UDP-N-acetyl-3-(1-carboxyvinyl)-D-glucosamine + Orthophosphate (R00660, EC 2.5.1.7). Catalysed by UDP-N-acetylglucosamine 1-carboxyvinyltransferase: murA (DS731_04490).
Step 6: UDP-N-acetyl-3-(1-carboxyvinyl)-D-glucosamine => UDP-N-acetylmuramate. UDP-N-acetylmuramate + NAD+ <=> UDP-N-acetyl-3-(1-carboxyvinyl)-D-glucosamine + NADH + H+ (R03191, EC 1.3.1.98). Catalysed by UDP-N-acetylmuramate dehydrogenase: murB (DS731_02775). Alternatively: UDP-N-acetylmuramate + NADP+ <=> UDP-N-acetyl-3-(1-carboxyvinyl)-D-glucosamine + NADPH + H+ (R03192, EC 1.3.1.98). Catalysed by UDP-N-acetylmuramate dehydrogenase: murB.

Reaction sequence 2:
Step 1: D-Ribulose 5-phosphate => D-Arabinose 5-phosphate. D-Arabinose 5-phosphate <=> D-Ribulose 5-phosphate (R01530, EC 5.3.1.13). Catalysed by arabinose-5-phosphate isomerase: DS731_04445.
Step 2: D-Arabinose 5-phosphate => 3-Deoxy-D-manno-octulosonate 8-phosphate. 3-Deoxy-D-manno-octulosonate 8-phosphate + Orthophosphate <=> Phosphoenolpyruvate + D-Arabinose 5-phosphate + H2O (R03254, EC 2.5.1.55). Catalysed by 2-dehydro-3-deoxyphosphooctonate aldolase (KDO 8-P synthase): kdsA (DS731_13160).
Step 3: 3-Deoxy-D-manno-octulosonate 8-phosphate => 3-Deoxy-D-manno-octulosonate. 3-Deoxy-D-manno-octulosonate 8-phosphate + H2O <=> 3-Deoxy-D-manno-octulosonate + Orthophosphate (R03350, EC 3.1.3.45). Catalysed by 3-deoxy-D-manno-octulosonate 8-phosphate phosphatase (KDO 8-P phosphatase): kdsC (DS731_04440).
Step 4: 3-Deoxy-D-manno-octulosonate => CMP-3-deoxy-D-manno-octulosonate. CTP + 3-Deoxy-D-manno-octulosonate <=> Diphosphate + CMP-3-deoxy-D-manno-octulosonate (R03351, EC 2.7.7.38). Catalysed by 3-deoxy-manno-octulosonate cytidylyltransferase (CMP-KDO synthetase): kdsB (DS731_10350).

Reaction sequence 3:
Step 1: D-Glucose 1-phosphate => dTDP-glucose. dTTP + D-Glucose 1-phosphate <=> Diphosphate + dTDP-glucose (R02328, EC 2.7.7.24). Catalysed by glucose-1-phosphate thymidylyltransferase: DS731_02715.
Step 2: dTDP-glucose => dTDP-4-oxo-6-deoxy-D-glucose. dTDP-glucose <=> dTDP-4-oxo-6-deoxy-D-glucose + H2O (R06513, EC 4.2.1.46). Catalysed by dTDP-glucose 4,6-dehydratase: rfbB (DS731_02730), DS731_06465.
Step 3: dTDP-4-oxo-6-deoxy-D-glucose <=> dTDP-4-dehydro-beta-L-rhamnose (R06514, EC 5.1.3.13). Catalysed by dTDP-4-dehydrorhamnose 3,5-epimerase: rfbC (DS731_02720).
Step 4: dTDP-4-dehydro-beta-L-rhamnose => dTDP-L-rhamnose. dTDP-L-rhamnose + NADP+ <=> dTDP-4-dehydro-beta-L-rhamnose + NADPH + H+ (R02777, EC 1.1.1.133). Catalysed by dTDP-4-dehydrorhamnose reductase: rfbD (DS731_02725).

Reaction sequence 4:
Step 1: alpha-D-Glucose => alpha-D-Glucose 6-phosphate. ATP + alpha-D-Glucose <=> ADP + alpha-D-Glucose 6-phosphate (R01786, EC 2.7.1.2). Catalysed by glucokinase: DS731_09570.
Step 2: alpha-D-Glucose 6-phosphate => D-Glucose 1-phosphate. D-Glucose 1-phosphate <=> alpha-D-Glucose 6-phosphate (R00959, EC 5.4.2.2). Catalysed by phosphoglucomutase: DS731_13105.
Step 3: D-Glucose 1-phosphate => UDP-glucose. UTP + D-Glucose 1-phosphate <=> Diphosphate + UDP-glucose (R00289, EC 2.7.7.9). Catalysed by UTP--glucose-1-phosphate uridylyltransferase: galU (DS731_06005).

Reaction sequence 5:
Step 1: alpha-D-Galactose => alpha-D-Galactose 1-phosphate. ATP + alpha-D-Galactose <=> ADP + alpha-D-Galactose 1-phosphate (R01092, EC 2.7.1.6). Catalysed by galactokinase: galK (DS731_19640).
Step 2: alpha-D-Galactose 1-phosphate => UDP-alpha-D-galactose. UDP-glucose + alpha-D-Galactose 1-phosphate <=> D-Glucose 1-phosphate + UDP-alpha-D-galactose (R00955, EC 2.7.7.12). Catalysed by UDPglucose--hexose-1-phosphate uridylyltransferase: DS731_19645.

Reaction sequence 6:
Step 1: UDP-glucose => UDP-glucuronate. UDP-glucose + H2O + 2 NAD+ <=> UDP-glucuronate + 2 NADH + 2 H+ (R00286, EC 1.1.1.22). Catalysed by UDPglucose 6-dehydrogenase: DS731_02740.
Step 2: UDP-glucuronate <=> UDP-D-galacturonate (R01385, EC 5.1.3.6). Catalysed by UDP-glucuronate 4-epimerase: DS731_14825.

Reaction sequence 7:
Step 1: UDP-glucose <=> UDP-alpha-D-galactose (R00291, EC 5.1.3.2). Catalysed by UDP-glucose 4-epimerase: galE (DS731_05950), galE (DS731_19610).
Step 2: UDP-alpha-D-galactose <=> UDP-alpha-D-galactofuranose (R00505, EC 5.4.99.9). Catalysed by UDP-galactopyranose mutase: glf (DS731_20175).

Reaction sequence 8 (genes listed for only part of it):
Step 1: Sedoheptulose 7-phosphate <=> D-glycero-beta-D-manno-Heptose 7-phosphate (R05645, EC 5.3.1.28). Catalysed by D-sedoheptulose 7-phosphate isomerase: DS731_06460.
Step 2: D-glycero-beta-D-manno-Heptose 7-phosphate => D-glycero-beta-D-manno-Heptose 1,7-bisphosphate. ATP + D-glycero-beta-D-manno-Heptose 7-phosphate <=> ADP + D-glycero-beta-D-manno-Heptose 1,7-bisphosphate (R05646, EC 2.7.1.167). Catalysed by D-beta-D-heptose 7-phosphate kinase / D-beta-D-heptose 1-phosphate adenosyltransferase: hldE (DS731_14920).
Step 3: D-glycero-beta-D-manno-Heptose 1,7-bisphosphate => D-glycero-beta-D-manno-Heptose 1-phosphate. D-glycero-beta-D-manno-Heptose 1,7-bisphosphate + H2O <=> D-glycero-beta-D-manno-Heptose 1-phosphate + Orthophosphate (R05647, EC 3.1.3.82). Catalysed by D-glycero-D-manno-heptose 1,7-bisphosphate phosphatase: gmhB (DS731_02770).
Step 4: D-glycero-beta-D-manno-Heptose 1-phosphate => ADP-D-glycero-beta-D-manno-heptose. ATP + D-glycero-beta-D-manno-Heptose 1-phosphate <=> Diphosphate + ADP-D-glycero-beta-D-manno-heptose (R05644, EC 2.7.7.70). Catalysed by D-beta-D-heptose 7-phosphate kinase / D-beta-D-heptose 1-phosphate adenosyltransferase: hldE.
Step 5: ADP-D-glycero-beta-D-manno-heptose => ADP-L-glycero-beta-D-manno-heptose. Reaction R05176. No gene is listed for this step.

Reaction sequence 9 (genes listed for only part of it):
Step 1: UDP-N-acetyl-alpha-D-glucosamine => UDP-2-acetamido-2,6-dideoxy-beta-L-arabino-hexos-4-ulose. UDP-N-acetyl-alpha-D-glucosamine <=> UDP-2-acetamido-2,6-dideoxy-beta-L-arabino-hexos-4-ulose + H2O (R09697, EC 4.2.1.115). Catalysed by UDP-N-acetylglucosamine 4,6-dehydratase: pseB (DS731_06365).
Step 2: UDP-2-acetamido-2,6-dideoxy-beta-L-arabino-hexos-4-ulose => UDP-4-amino-4,6-dideoxy-N-acetyl-beta-L-altrosamine. Reaction R09825. No gene is listed for this step.
Step 3: UDP-4-amino-4,6-dideoxy-N-acetyl-beta-L-altrosamine => UDP-2,4-bis(acetamido)-2,4,6-trideoxy-beta-L-altropyranose. Reaction R09842. No gene is listed for this step.
Step 4: UDP-2,4-bis(acetamido)-2,4,6-trideoxy-beta-L-altropyranose => 2,4-Bis(acetamido)-2,4,6-trideoxy-beta-L-altropyranose. UDP-2,4-bis(acetamido)-2,4,6-trideoxy-beta-L-altropyranose + H2O <=> 2,4-Bis(acetamido)-2,4,6-trideoxy-beta-L-altropyranose + UDP (R09834, EC 3.6.1.57). Catalysed by UDP-2,4-diacetamido-2,4,6-trideoxy-beta-L-altropyranose hydrolase: pseG (DS731_06390).
Step 5: 2,4-Bis(acetamido)-2,4,6-trideoxy-beta-L-altropyranose => Pseudaminic acid. Reaction R09841. No gene is listed for this step.
Step 6: Pseudaminic acid => CMP-pseudaminic acid. Pseudaminic acid + CTP <=> CMP-pseudaminic acid + Diphosphate (R09843, EC 2.7.7.81). Catalysed by pseudaminic acid cytidylyltransferase: pseF (DS731_06375).

Reaction sequence 10 (genes listed for only part of it):
Step 1: Sedoheptulose 7-phosphate <=> D-glycero-alpha-D-manno-Heptose 7-phosphate (R09769, EC 5.3.1.28). Catalysed by D-sedoheptulose 7-phosphate isomerase: DS731_06460.
Step 2: D-glycero-alpha-D-manno-Heptose 7-phosphate => D-glycero-alpha-D-manno-Heptose 1,7-bisphosphate. Reaction R09770. No gene is listed for this step.
Step 3: D-glycero-alpha-D-manno-Heptose 1,7-bisphosphate => D-glycero-alpha-D-manno-Heptose 1-phosphate. D-glycero-alpha-D-manno-Heptose 1,7-bisphosphate + H2O <=> D-glycero-alpha-D-manno-Heptose 1-phosphate + Orthophosphate (R09771, EC 3.1.3.83). Catalysed by D-glycero-D-manno-heptose 1,7-bisphosphate phosphatase: gmhB.
Step 4: D-glycero-alpha-D-manno-Heptose 1-phosphate => GDP-D-glycero-alpha-D-manno-heptose. Reaction R09772. No gene is listed for this step.

Reaction sequence 11 (genes listed for only part of it):
Step 1: D-Mannose => D-Mannose 6-phosphate. Reaction R01326. No gene is listed for this step.
Step 2: D-Mannose 6-phosphate <=> D-Mannose 1-phosphate (R01818, EC 5.4.2.8). Catalysed by phosphomannomutase: DS731_10400.
Step 3: D-Mannose 1-phosphate => GDP-mannose. GTP + D-Mannose 1-phosphate <=> Diphosphate + GDP-mannose (R00885, EC 2.7.7.13). Catalysed by mannose-1-phosphate guanylyltransferase: DS731_06500; mannose-1-phosphate guanylyltransferase: DS731_10395.

Further reactions:
1,6-Anhydro-N-acetyl-beta-muramate => N-Acetylmuramic acid 6-phosphate. ATP + 1,6-Anhydro-N-acetyl-beta-muramate + H2O <=> ADP + N-Acetylmuramic acid 6-phosphate (R12755, EC 2.7.1.170). Catalysed by anhydro-N-acetylmuramic acid kinase: DS731_20115.
D-Glucose 1-phosphate => ADP-glucose. ATP + D-Glucose 1-phosphate <=> Diphosphate + ADP-glucose (R00948, EC 2.7.7.27). Catalysed by glucose-1-phosphate adenylyltransferase: glgC (DS731_12200).
alpha-D-Glucose 6-phosphate <=> D-Fructose 6-phosphate (R13199, EC 5.3.1.9). Catalysed by glucose-6-phosphate isomerase: DS731_15890.
UDP-L-arabinose <=> UDP-L-arabinofuranose (R09009, EC 5.4.99.9). Catalysed by UDP-galactopyranose mutase: glf.
D-Fructose => D-Fructose 6-phosphate. ATP + D-Fructose <=> ADP + D-Fructose 6-phosphate (R00760, EC 2.7.1.4). Catalysed by fructokinase: DS731_17045, DS731_18165.

This pathway is Biosynthesis of nucleotide sugars - Alteromonas sp. RKMC-009.
KEGG pathway alr01250
Class: Pathway map

Modules complete in this genome:
CMP-KDO biosynthesis, ribulose-5P => CMP-KDO (M00063)
UDP-Glc biosynthesis, Glc => UDP-Glc (M00549)
UDP-Gal biosynthesis, Gal => UDP-Gal (M00554)
dTDP-L-Rha biosynthesis, Glc-1P => dTDP-L-Rha (M00793)
UDP-GlcNAc biosynthesis, prokaryotes, Fru-6P => UDP-GlcNAc (M00909)
UDP-MurNAc biosynthesis, Fru-6P => UDP-MurNAc (M00995)
UDP-GlcA/GalA biosynthesis, UDP-Glc => UDP-GlcA => UDP-GalA (M00999)
UDP-Galf biosynthesis, UDP-Glc => UDP-Galf (M01004)
